2702.334 (emmamglass/Gardnerella_Pangenome), a genome-scale metabolic model of Gardnerella vaginalis: subsystems with one or two reactions
The model file names no subsystems; reactions are grouped by the subsystem or pathway that their identifiers have in BiGG, VMH, KEGG or MetaCyc, so a group may be only a fragment of its pathway.
Identifiers like lagg:B0E33_10030 are KEGG genes, often of other species, which seem to stand in for this genome's matching genes.

Styrene degradation
- Acrylamide + H2O => NH3 + Acrylate in the cytosol. Acrylamidase (EC 3.5.1.4), encoded by lagg:B0E33_10030 or vei:Veis_0353.

Tryptophan metabolism
- Indole-3-acetamide + H2O => Indoleacetate + NH3 in the cytosol. Indole Acetamide Hydrolase (EC 3.5.1.4), encoded by lagg:B0E33_10030 or vei:Veis_0353.
- Serotonin + Acetyl-CoA => N-Acetylserotonin + CoA + H+ in the cytosol. Acetyl-CoA:aralkylamine N-acetyltransferase (EC 2.3.1.87), encoded by sff:FOB90_08355.

Glycosphingolipid biosynthesis - ganglio series
- GM2 + H2O <=> N-Acetyl-beta-D-galactosamine + GM3 in the cytosol. N-Acetyl-D-galactosaminyl-(N-acetylneuraminyl)-D-galactosyl-D- glucosylceramide N-acetylhexosaminohydrolase (EC 3.2.1.52), encoded by vig:BKP57_05100.

Caprolactam degradation
- 2-Oxepanone + H2O => 6-Hydroxyhexanoate + H+ in the cytosol. epsilon-Caprolactone lactonohydrolase (EC 3.1.1.-, 3.1.1.17), encoded by lmoi:VV02_08280.

D-Alanine metabolism
- L-Alanine <=> D-Alanine in the cytosol. ALAR (EC 5.1.1.1), encoded by coa:DR71_1499 or gva:HMPREF0424_1052 or rrs:RoseRS_2559.
- ATP + 2 D-Alanine => Ala-Ala + ADP + Phosphate + H+ in the cytosol. ALAALAr (EC 6.3.2.4), encoded by gva:HMPREF0424_1233.

N-Glycan biosynthesis
- GDP-mannose + Dolichyl phosphate + H+ <=> Dolichyl phosphate D-mannose + GDP in the cytosol. GDPmannose:dolichyl-phosphate O-beta-D-mannosyltransferase (EC 2.4.1.83), encoded by nsr:NS506_07821 or mag:amb1082.

Biosynthesis of ansamycins
- Aminofructose 6-phosphate + ribose-5-phosphate <=> Iminoerythrose 4-phosphate + Sedoheptulose7-phosphate in the cytosol. 1-deoxy-1-imino-D-erythrose 4-phosphate synthase (EC 2.2.1.1), encoded by apv:Apar_0129 or gva:HMPREF0424_0902.

Synthesis and degradation of ketone bodies
- Acetyl-CoA + Acetoacetyl-CoA + H2O => CoA + HMG-CoA + H+ in the cytosol. Hydroxymethylglutaryl Coa Synthase, Mitochondrial (EC 2.3.3.10, 4.1.3.5), encoded by gva:HMPREF0424_0359.

molybdenum cofactor biosynthesis
- Molybdopterin + ATP <=> 5'-O-{[({[(5aR,8R,9aR)-2-amino-4-oxo-6-sulfanyl-7-sulfido-3,5,5a,8,9a,10-hexahydro-4H-pyrano[3,2-g]pteridin-8-yl]methoxy}phosphinato)oxy]phosphinato}adenosine + PPi in the cytosol. ATP:molybdopterin adenylyltransferase (EC 2.7.7.75), encoded by bbay:A4V04_07180.
- Molybdate + 5'-O-{[({[(5aR,8R,9aR)-2-amino-4-oxo-6-sulfanyl-7-sulfido-3,5,5a,8,9a,10-hexahydro-4H-pyrano[3,2-g]pteridin-8-yl]methoxy}phosphinato)oxy]phosphinato}adenosine + H+ <=> Mo-molybdopterin + H2O + AMP in the cytosol. Adenylyl-Molybdopterin:Molybdate Molybdate Transferase (Amp-Forming) (EC 2.10.1.1), encoded by aai:AARI_04680 or iva:Isova_2221.

Ubiquinone and other terpenoid-quinone biosynthesis
- 1-4-Dihydroxy-2-naphthoate + Phytyl diphosphate => Demethylphylloquinone + CO2 + PPi + 2 H+ in the cytosol. rxn04673 (EC 2.5.1.-), encoded by gva:HMPREF0424_0615.
- 2-Oxoglutarate + L-Tyrosine <=> L-Glutamate + p-hydroxyphenylpyruvate in the cytosol. Tyrosine Transaminase (EC 2.6.1.1, 2.6.1.5, 2.6.1.57), encoded by gva:HMPREF0424_0235 or gva:HMPREF0424_1220.

Biotin metabolism
- BIOT + ATP => Biotinyl-5-AMP + PPi in the cytosol. Biotin:CoA ligase (AMP-forming) (EC 6.2.1.11, 6.3.4.10, 6.3.4.11), encoded by wci:WS105_0555 or gva:HMPREF0424_1201.
- Apo-[carboxylase] + Biotinyl-5-AMP <=> Holo-[carboxylase] + AMP + 2 H+ in the cytosol. Biotinyl-5'-AMP:apo-[carboxylase] ligase (AMP-forming) (EC 6.3.4.10, 6.3.4.11, 6.3.4.15), encoded by wci:WS105_0555 or gva:HMPREF0424_1201.

Butanoate metabolism
- 4-Oxobutanoate + NADH + H+ <=> 4-Hydroxybutanoate + NAD in the cytosol. 4-Hydroxybutanoate:NAD+ oxidoreductase (EC 1.1.1.61, 1.2.1.16), encoded by gva:HMPREF0424_0561.
- Butanal + NAD + CoA <=> Butyryl-CoA + NADH + H+ in the cytosol. butanal dehydrogenase (EC 1.2.1.10, 1.2.1.57, 1.2.1.87), encoded by gva:HMPREF0424_0254.

Pentose and glucuronate interconversions
- Pectin + H2O <=> Methanol + Pectate in the cytosol. Pectin pectylhydrolase (EC 3.1.1.11), encoded by rup:DTQ70_21470.
- UTP + Glucose-1-phosphate <=> PPi + UDP-glucose in the cytosol. GALU (EC 2.7.7.9), encoded by gva:HMPREF0424_0790.

superpathway of seleno-compound metabolism
- Selenide + O-Acetyl-L-serine <=> Selenocysteine + Acetate in the cytosol. O3-Acetyl-L-serine acetate-lyase (adding hydrogen sulfide) (EC 2.5.1.47), encoded by gvg:HMPREF0421_21031 or pfla:Pflav_073950.

Ascorbate and aldarate metabolism
- L-Ascorbate + Protein N-pros-phosphohistidine <=> L-Ascorbate 6-phosphate + Protein histidine in the cytosol. rxn07486 (EC 2.7.1.69), encoded by gva:HMPREF0424_1266 or gva:HMPREF0424_1267 or gva:HMPREF0424_0633 or gva:HMPREF0424_1264.

enterobacterial common antigen biosynthesis
- UDP-N-acetylglucosamine + Undecaprenylphosphate <=> Undecaprenyl diphospho N-acetyl-glucosamine + UMP in the cytosol. Udp-N-Acetyl-D-Glucosamine:Undecaprenyl-Phosphate N-Acetyl-D-Glucosamine Phosphotransferase (EC 2.7.8.33), encoded by gva:HMPREF0424_1083.

Sphingolipid metabolism
- Sulfatide + H2O <=> Cerebroside + Sulfate + H+ in the cytosol. Sulfatide sulfohydrolase (EC 3.1.6.1, 3.1.6.8), encoded by vir:X953_15095.

Steroid hormone biosynthesis
- Estrone 3-sulfate + H2O => Estrone + Sulfate + H+ in the cytosol. Estrone 3-sulfate sulfohydrolase (EC 3.1.6.1, 3.1.6.2), encoded by vir:X953_15095.

Cyanoamino acid metabolism
- H2O + (R)-Prunasin <=> Mandelonitrile + ALPHA-D-GLUCOSE in the cytosol. (R)-Prunasin beta-D-glucohydrolase (EC 3.2.1.118), encoded by now:GBF35_11770 or noa:BKM31_32915.
- (R)-Prunasin + ALPHA-D-GLUCOSE <=> (R)-Amygdalin + H2O in the cytosol. amygdalin beta-glucosidase (EC 3.2.1.117), encoded by now:GBF35_11770 or noa:BKM31_32915.

Phenylpropanoid biosynthesis
- beta-D-Glucosyl-2-coumarinate + H2O <=> beta-D-Glucose + 2-Coumarinate in the cytosol. Beta-D-Glucosyl-2-Coumarinate Glucohydrolase (EC 3.2.1.21), encoded by now:GBF35_11770 or noa:BKM31_32915.

Chloroalkane and chloroalkene degradation
- Ethyne + H2O + ATP + H+ + Reducedferredoxin <=> Ethylene + ADP + Phosphate + Oxidizedferredoxin in the cytosol. Reduced Ferredoxin:Acetylene Oxidoreductase (Atp-Hydrolysing) (EC 1.18.6.1), encoded by mdv:C5Q96_04625 or con:TQ29_04800.
- cis-3-Chloro-2-propene-1-ol + NAD <=> cis-3-Chloroallyl aldehyde + NADH + H+ in the cytosol. cis-3-Chloro-2-propene-1-ol:NAD+ oxidoreductase (EC 1.1.1.1), encoded by gva:HMPREF0424_0254.

Chlorocyclohexane and chlorobenzene degradation
- Chloroacetic acid + H2O <=> Cl- + Glycolate + H+ in the cytosol. Chloroacetic acid halidohydrolase (EC 3.8.1.2, 3.8.1.3), encoded by gva:HMPREF0424_0848.

ribose phosphorylation
- Ribose <=> beta-D-Ribofuranose in the cytosol. D-Ribose Pyranase (EC 5.-.-.-, 5.4.99.-, 5.4.99.62), encoded by gva:HMPREF0424_1335.

glycerol degradation V
- Glycerone + Phosphoenolpyruvate => Pyruvate + Glycerone-phosphate in the cytosol. Phosphoenolpyruvate:glycerone phosphotransferase (EC 2.7.1.121), encoded by acta:C1701_17790.

cyanate degradation
- H+ + H2CO3 <=> H2O + CO2 in the cytosol. Carbonic acid hydro-lyase (EC 4.2.1.1), encoded by gva:HMPREF0424_0017.

Naphthalene degradation
- (2-Naphthyl)methanol + NAD <=> 2-Naphthaldehyde + NADH + H+ in the cytosol. Alcohol:Nad+ Oxidoreductase (EC 1.1.1.1), encoded by gva:HMPREF0424_0254.
- 1-Naphthalenemethanol + NAD <=> 1-Naphthaldehyde + NADH + H+ in the cytosol. 1-Hydroxymethylnaphthalene:Nad+ Oxidoreductase (EC 1.1.1.1), encoded by gva:HMPREF0424_0254.

Fatty Acid Degradation
- 1-Alcohol + NAD <=> RCHO + NADH + H+ in the cytosol. primary_alcohol:NAD+ oxidoreductase (EC 1.1.1.1, 1.1.1.71), encoded by gva:HMPREF0424_0254.
- 2 Acetyl-CoA <=> CoA + Acetoacetyl-CoA in the cytosol. Acetyl-Coa C-Acyltransferase, Putative / 3-Ketoacyl-Coa Thiolase, Putative (EC 2.3.1.9), encoded by gva:HMPREF0424_0362.

Nitrotoluene degradation
- 2,4-Diamino-6-nitrotoluene <=> 2,4-Diamino-6-hydroxylaminotoluene in the cytosol. rxn07824 (EC 1.12.99.6, 1.2.7.1, 1.2.99.2), encoded by cthm:CFE_0172.

Taurine and hypotaurine metabolism
- Phosphate + Acetyl-CoA <=> CoA + Acetylphosphate in the cytosol. Acetyl-Coa:Phosphate Acetyltransferase (EC 2.3.1.8), encoded by gva:HMPREF0424_0624.
- ATP + Acetate <=> ADP + Acetylphosphate in the cytosol. Acetate Kinase (Ec:2.7.2.1) (EC 2.7.2.15), encoded by gva:HMPREF0424_0623.

Glyoxylate and dicarboxylate metabolism
- H2O + 10-Formyltetrahydrofolate <=> Formate + H+ + Tetrahydrofolate in the cytosol. Formyltetrahydrofolate Hydrolase (EC 3.5.1.10), encoded by sali:L593_08190.
- 2-Phosphoglycolate + H2O => Phosphate + Glycolate in the cytosol. Phosphoglycolate Phosphatase, Glyoxysomal (EC 3.1.3.18), encoded by cter:A606_04300 or gva:HMPREF0424_0795.

Butirosin and neomycin biosynthesis
- NADPH + FMN + H+ <=> FMNH2 + NADP in the cytosol. FMN reductase (EC 1.5.1.-, 1.5.1.29, 1.5.1.38), encoded by gvg:HMPREF0421_20229.

Histidine metabolism
- imidazole acetol-phosphate + L-Glutamate <=> L-histidinol-phosphate + 2-Oxoglutarate in the cytosol. 5-Amino-2-oxopentanoate:2-oxoglutarate aminotransferase (EC 2.6.1.9), encoded by gva:HMPREF0424_0235.
- H+ + L-Histidine => Histamine + CO2 in the cytosol. L-Histidine Carboxy-Lyase (Histamine-Forming) (EC 4.1.1.22, 4.1.1.28), no gene assigned.

Glutathione metabolism
- R-S-Cysteinylglycine + H2O <=> R-S-Alanine + Glycine in the cytosol. Cytosol Aminopeptidase (EC 3.4.11.1, 3.4.11.2, 3.4.11.23), encoded by gva:HMPREF0424_1149.
- Cys-Gly + H2O <=> Glycine + L-Cysteine in the cytosol. L-cysteinylglycine dipeptidase (EC 3.4.11.1, 3.4.11.2, 3.4.11.23), encoded by gva:HMPREF0424_1149.

Fatty acid elongation
- Acetyl-CoA + Butyryl-CoA <=> 3-Oxohexanoyl-CoA + CoA in the cytosol. Acetyl-Coa C-Acyltransferase, Putative / 3-Ketoacyl-Coa Thiolase, Putative (EC 2.3.1.16, 2.3.1.9), encoded by gva:HMPREF0424_0362.

Sulfur metabolism
- Alkanesulfonate + O2 + FMNH2 <=> H2O + FMN + Sulfite + RCHO in the cytosol. alkanesulfonate, reduced-FMN:oxygen oxidoreductase (EC 1.14.14.5), encoded by pam:PANA_1376.

Zeatin biosynthesis
- tRNA + DMAPP <=> tRNA containing 6-isopentenyladenosine + PPi in the cytosol. delta2-isopentenyl-diphosphate:tRNA isopentenyltransferase (EC 2.5.1.75), encoded by gva:HMPREF0424_1090.

hydrogen sulfide biosynthesis II (mammalian)
- L-Cysteine <=> (2R)-2-azaniumyl-4-{[(2R)-2-azaniumyl-2-carboxylatoethyl]sulfanyl}butanoate + H2S in the cytosol. rxn45238_c, no gene assigned.

superpathway of coenzyme A biosynthesis III (mammals)
- ADP + H+ => ATP + PAN in the cytosol. type III pantothenate kinase (EC 2.7.1.33), no gene assigned.

superpathway of indole-3-acetate conjugate biosynthesis
- ATP + L-Leucine + Indoleacetate => PPi + AMP + H+ in the cytosol. rxn46381_c, no gene assigned.

lovastatin biosynthesis
- 11 NADPH + S-Adenosyl-L-methionine + Acetyl-CoA + 18 H+ + 8 Malonyl-CoA => Dihydromonacolin L + 6 H2O + 11 NADP + 9 CoA + 8 CO2 + S-Adenosyl-homocysteine in the cytosol. Acyl-Coa:Malonyl-Coa C-Acyltransferase (Decarboxylating, Oxoacyl- And Enoyl-Reducing, Thioester-Hydrolysing) (EC 2.3.1.161), no gene assigned.

superpathway of phospholipid biosynthesis I (bacteria)
- (2R)-2,3-bis(octadecanoyloxy)propyl phosphate + CTP <=> CDP-1,2-dioctadecanoylglycerol + PPi in the cytosol. Cytidine Diphosphoglyceride Pyrophosphorylase (EC 2.7.7.41), no gene assigned.

Steroid biosynthesis
- Squalene 2,3-oxide <=> Cycloartenol in the cytosol. (S)-2,3-Epoxysqualene mutase (cyclizing, cycloartenol-forming) (EC 5.4.99.8), no gene assigned.

oleate biosynthesis III (cyanobacteria)
- Glycerol-3-phosphate + Stearoyl-[acyl-carrier protein] <=> 1-octadecanoyl-sn-glycerol 3-phosphate + ACP in the cytosol. glycerol-3-phosphate acyltransferase (C18:0), no gene assigned.

assimilatory sulfate reduction II
- 6 Oxidized-ferredoxins + 3 H2O + H2S <=> 6 Reduced-ferredoxins + 6 H+ + Sulfite in the cytosol. SULFITE-REDUCTASE-FERREDOXIN-RXN (EC 1.8.7.1), no gene assigned.

sulfide oxidation IV (metazoa)
- GSH + H2S2O3 <=> S-Sulfanylglutathione + Sulfite in the cytosol. rxn40668_c, no gene assigned.

superpathway of chorismate metabolism
- L-Glutamate => L-Glutamine + Chorismate in the cytosol. rxn47399_c (EC 2.6.1.85), no gene assigned.

hydrogen sulfide biosynthesis I
- H+ + Mercaptopyruvate <=> Pyruvate + H2S in the cytosol. RXN0-6945, no gene assigned.

archaetidylserine and archaetidylethanolamine biosynthesis
- (2S)-2,3-bis{[(3R,7R,11R)-3,7,11,15-tetramethylhexadecyl]oxy}propyl phosphate + 16 Oxidized-ferredoxins <=> 2,3-Bis-O-(geranylgeranyl)glycerol 1-phosphate + 16 H+ + 16 Reduced-ferredoxins in the cytosol. rxn45744_c, no gene assigned.

pyridoxal 5'-phosphate biosynthesis II
- L-Glutamine + ribose-5-phosphate + Glyceraldehyde3-phosphate => 3 H2O + Phosphate + Pyridoxal phosphate + L-Glutamate + H+ in the cytosol. Pyridoxal 5'-Phosphate Synthase (Glutamine Hydrolyzing) (EC 4.3.3.6), no gene assigned.

sulfur oxidation II (Fe+3-dependent)
- 3 H2O + 4 fe3 + S-Sulfanylglutathione => GSH + 5 H+ + Sulfite + 4 Fe2+ in the cytosol. SULFFEOXIDO-RXN, no gene assigned.

nitrite-dependent anaerobic methane oxidation
- 2 NO <=> O2 + N2 in the cytosol. R09996, no gene assigned.

hydrogen production I
- NAD + 2 H2 + 2 Oxidized-ferredoxins <=> NADH + 3 H+ + 2 Reduced-ferredoxins in the cytosol. bifurcating [FeFe] hydrogenase (EC 1.12.1.4), no gene assigned.